SRR9275060.asm1 (Gibbons-Lab/2021_microbiome_course_data): Purine metabolism
Organism: an organism or community that the file does not name
10 reactions and 7 genes.
The model file names no subsystems; reactions are grouped by the subsystem or pathway that their identifiers have in BiGG, VMH, KEGG or MetaCyc, so a group may be only a fragment of its pathway.

reaction | equation | compartment | EC | gene rule | PMID
AGPOP: DGTP:pyruvate 2-O-phosphotransferase, cytosol | DGDP + H+ + Phosphoenolpyruvate → DGTP + Pyruvate | cytosol | 2.7.1.40 | k141_99_21 | -
ANTDR | ATP + Reduced FMN → DATP + FMN C17H19N4O9P + H2O | cytosol | - | k141_105_38 | -
AP3S | ADP + ATP + 4 H+ → P1,P3-Bis(5-adenosyl) triphosphate + Diphosphate | cytosol | - | k141_21_15 | -
TPHAP | H2O + P1,P3-Bis(5-adenosyl) triphosphate → ADP + AMP + 5 H+ | cytosol | - | - | -
DGNSK: Deoxyguanosine kinase | ATP + Deoxyguanosine → ADP + DGMP + H+ | cytosol | 2.7.1.113, 2.7.1.145, 2.7.1.74 | k141_105_28 | -
GDPDPKE | ATP + GTP + 6 H+ → AMP + PppGpp | cytosol | - | k141_111_93 | -
PPGPPDPE | H2O + PppGpp → GTP + 7 H+ + Diphosphate | cytosol | - | k141_111_93 | -
NDPK9: Nucleoside diphosphate kinase  ATPIDP | ATP + IDP ⇌ ADP + ITP | cytosol | 2.7.4.6 | k141_105_66 or k141_50_13 | -
RNTR2_2 | Reduced FMN + GTP → DGTP + FMN C17H19N4O9P + H2O | cytosol | - | k141_105_38 | -
r0280: DATP:pyruvate O2-phosphotransferase Purine metabolism EC:2.7.1.40 | DADP + H+ + Phosphoenolpyruvate → DATP + Pyruvate | cytosol | 2.7.1.40 | k141_99_21 | -